Metabolic pathways - Xanthomonas campestris pv. campestris ATCC 33913 (part 5 of 8)
KEGG pathway xcc01100
Organism: Xanthomonas campestris pv. campestris ATCC 33913 (Prokaryotes > Bacteria > other Gammaproteobacteria > Xanthomonas)
Derived from the reference map by orthology, which does not show that the pathway is active here.

Pyridoxal phosphate biosynthesis, erythrose-4P => pyridoxal-P (module M00124, partly present):
(5) 2-Amino-3-oxo-4-phosphonooxybutyrate <=> 3-Amino-2-oxopropyl phosphate. 2-Amino-3-oxo-4-phosphonooxybutyrate <=> 3-Amino-2-oxopropyl phosphate + CO2 (R07406, EC 1.1.1.262). Catalysed by 4-hydroxythreonine-4-phosphate dehydrogenase: pdxA.
(6) 3-Amino-2-oxopropyl phosphate <=> Pyridoxine phosphate. 3-Amino-2-oxopropyl phosphate + 1-Deoxy-D-xylulose 5-phosphate <=> Pyridoxine phosphate + Orthophosphate + 2 H2O (R05838, EC 2.6.99.2). Catalysed by pyridoxine 5-phosphate synthase: pdxJ (XCC0012).
(7) Pyridoxine phosphate <=> Pyridoxal phosphate. Pyridoxine phosphate + Oxygen <=> Hydrogen peroxide + Pyridoxal phosphate (R00278, EC 1.4.3.5). Catalysed by pyridoxamine 5'-phosphate oxidase: pdxH (XCC2840).

Purine degradation, xanthine => urea (module M00546, partly present):
(1) Xanthine <=> Urate. Reaction R02103 (XCC1091, yagR, XCC1092, yagS, XCC1093, yagT), as in step 7 of module M00958.
(2) Urate <=> 5-Hydroxyisourate. Urate + NADH + H+ + Oxygen <=> 5-Hydroxyisourate + NAD+ + H2O (R09514, EC 1.14.13.113). Catalysed by FAD-dependent urate hydroxylase: XCC0279.
(3) 5-Hydroxyisourate <=> 5-Hydroxy-2-oxo-4-ureido-2,5-dihydro-1H-imidazole-5-carboxylate. 5-Hydroxyisourate + H2O <=> 5-Hydroxy-2-oxo-4-ureido-2,5-dihydro-1H-imidazole-5-carboxylate (R06601, EC 3.5.2.17). Catalysed by 5-hydroxyisourate hydrolase: XCC0278.
(4) 5-Hydroxy-2-oxo-4-ureido-2,5-dihydro-1H-imidazole-5-carboxylate <=> (S)-Allantoin. 5-Hydroxy-2-oxo-4-ureido-2,5-dihydro-1H-imidazole-5-carboxylate <=> (S)-Allantoin + CO2 (R06604, EC 4.1.1.97). Catalysed by 2-oxo-4-hydroxy-4-carboxy-5-ureidoimidazoline decarboxylase: XCC0280.
(5) (S)-Allantoin <=> Allantoate. (S)-Allantoin + H2O <=> Allantoate (R02425, EC 3.5.2.5). Catalysed by allantoinase: XCC0282.
(6) Allantoate <=> Urea. Reaction R02422. No gene is listed for this step.

Trehalose biosynthesis, D-glucose-1P => trehalose (module M00565, partly present):
(1) D-Glucose 1-phosphate <=> ADP-glucose. Reaction R00948. No gene is listed for this step.
(2) ADP-glucose <=> Amylose. ADP-glucose + Amylose <=> ADP + Amylose (R02421, EC 2.4.1.21). Catalysed by starch synthase: glgA (XCC0408).
(3) Amylose <=> Starch (R02110, EC 2.4.1.18). Catalysed by 1,4-alpha-glucan branching enzyme: glgB1 (XCC0135), glgB2 (XCC0409).
(4) Starch <=> Maltodextrin. Starch + n H2O <=> (n+1) Maltodextrin (R11261, EC 3.2.1.68). Catalysed by isoamylase: glgX (XCC0414), glgX (XCC3109).
(5) Maltodextrin <=> 1-alpha-D-[(1->4)-alpha-D-Glucosyl](n-1)-alpha-D-glucopyranoside (R01824, EC 5.4.99.15). Catalysed by (1->4)-alpha-D-glucan 1-alpha-D-glucosylmutase: glgY (XCC0412).
(6) 1-alpha-D-[(1->4)-alpha-D-Glucosyl](n-1)-alpha-D-glucopyranoside <=> alpha,alpha-Trehalose. 1-alpha-D-[(1->4)-alpha-D-Glucosyl](n-1)-alpha-D-glucopyranoside + H2O <=> alpha,alpha-Trehalose + Maltodextrin (R11256, EC 3.2.1.141). Catalysed by maltooligosyltrehalose trehalohydrolase: XCC0410.

C1-unit interconversion, prokaryotes (module M00140, partly present):
(1) Tetrahydrofolate <=> 5,10-Methylenetetrahydrofolate. 5,10-Methylenetetrahydrofolate + Glycine + H2O <=> Tetrahydrofolate + L-Serine (R00945, EC 2.1.2.1). Catalysed by glycine hydroxymethyltransferase: glyA (XCC0690).
(2) 5,10-Methylenetetrahydrofolate <=> 5,10-Methenyltetrahydrofolate. 5,10-Methylenetetrahydrofolate + NADP+ <=> 5,10-Methenyltetrahydrofolate + NADPH (R01220, EC 1.5.1.5). Catalysed by methylenetetrahydrofolate dehydrogenase (NADP+) / methenyltetrahydrofolate cyclohydrolase: folD (XCC2185).
(3) 5,10-Methenyltetrahydrofolate <=> 10-Formyltetrahydrofolate. 5,10-Methenyltetrahydrofolate + H2O <=> 10-Formyltetrahydrofolate + H+ (R01655, EC 3.5.4.9). Catalysed by methylenetetrahydrofolate dehydrogenase (NADP+) / methenyltetrahydrofolate cyclohydrolase: folD.
(4) 10-Formyltetrahydrofolate <=> Tetrahydrofolate. Reaction R00943. No gene is listed for this step.

Isoleucine biosynthesis, pyruvate => 2-oxobutanoate (module M00535, partly present):
(1) Pyruvate <=> (R)-2-Methylmalate. Reaction R07399. No gene is listed for this step.
(2) (R)-2-Methylmalate <=> 2-Methylmaleate. (R)-2-Methylmalate <=> 2-Methylmaleate + H2O (R03896, EC 4.2.1.35). Catalysed by 3-isopropylmalate/(R)-2-methylmalate dehydratase large subunit: leuC; 3-isopropylmalate/(R)-2-methylmalate dehydratase small subunit: leuD.
(3) 2-Methylmaleate <=> D-erythro-3-Methylmalate. 2-Methylmaleate + H2O <=> D-erythro-3-Methylmalate (R03898, EC 4.2.1.35). Catalysed by 3-isopropylmalate/(R)-2-methylmalate dehydratase large subunit: leuC; 3-isopropylmalate/(R)-2-methylmalate dehydratase small subunit: leuD.
(4) D-erythro-3-Methylmalate <=> 2-Oxobutanoate. 2-Oxobutanoate + CO2 + NADH + H+ <=> D-erythro-3-Methylmalate + NAD+ (R00994, EC 1.1.1.85). Catalysed by 3-isopropylmalate dehydrogenase: leuB.

Guanine ribonucleotide degradation, GMP => Urate (module M00959, partly present):
(1) GMP <=> Guanosine. GMP + H2O <=> Guanosine + Orthophosphate (R01227, EC 3.1.3.5). Catalysed by 5'-nucleotidase: XCC1547; 5'/3'-nucleotidase: surE.
(2) Guanosine <=> Guanine. Guanosine + Orthophosphate <=> Guanine + alpha-D-Ribose 1-phosphate (R02147, EC 2.4.2.1). Catalysed by purine-nucleoside/S-methyl-5'-thioadenosine phosphorylase / adenosine deaminase: XCC3087.
(3) Guanine <=> Xanthine. Reaction R01676. No gene is listed for this step.
(4) Xanthine <=> Urate. Reaction R02103 (XCC1091, yagR, XCC1092, yagS, XCC1093, yagT), as in step 7 of module M00958.

Thiamine salvage pathway, HMP/HET => TMP (module M00899, partly present):
(1) 5-(2-Hydroxyethyl)-4-methylthiazole <=> 4-Methyl-5-(2-phosphooxyethyl)thiazole. Reaction R04448. No gene is listed for this step.
(2) New starting compound: 4-Amino-5-hydroxymethyl-2-methylpyrimidine <=> 4-Amino-2-methyl-5-(phosphooxymethyl)pyrimidine. ATP + 4-Amino-5-hydroxymethyl-2-methylpyrimidine <=> ADP + 4-Amino-2-methyl-5-(phosphooxymethyl)pyrimidine (R03471, EC 2.7.1.49). Catalysed by hydroxymethylpyrimidine/phosphomethylpyrimidine kinase: thiD.
(3) 4-Amino-2-methyl-5-(phosphooxymethyl)pyrimidine <=> 4-Amino-5-hydroxymethyl-2-methylpyrimidine diphosphate. Reaction R04509 (thiD), as in step 7 of module M00127.
(4) 4-Amino-5-hydroxymethyl-2-methylpyrimidine diphosphate + 4-Methyl-5-(2-phosphooxyethyl)thiazole <=> Thiamin monophosphate. 4-Amino-5-hydroxymethyl-2-methylpyrimidine diphosphate + 4-Methyl-5-(2-phosphooxyethyl)thiazole <=> Diphosphate + Thiamin monophosphate (R03223, EC 2.5.1.3). Catalysed by thiamine-phosphate pyrophosphorylase: thiE.

Serine biosynthesis, glycerate-3P => serine (module M00020, partly present):
(1) 3-Phospho-D-glycerate <=> 3-Phosphonooxypyruvate. 3-Phospho-D-glycerate + NAD+ <=> 3-Phosphonooxypyruvate + NADH + H+ (R01513, EC 1.1.1.95). Catalysed by D-3-phosphoglycerate dehydrogenase / 2-oxoglutarate reductase: serA (XCC0020), serA (XCC1825).
(2) 3-Phosphonooxypyruvate <=> O-Phospho-L-serine. O-Phospho-L-serine + 2-Oxoglutarate <=> 3-Phosphonooxypyruvate + L-Glutamate (R04173, EC 2.6.1.52). Catalysed by phosphoserine aminotransferase: serC.
(3) O-Phospho-L-serine <=> L-Serine. Reaction R00582. No gene is listed for this step.

C10-C20 isoprenoid biosynthesis, bacteria (module M00364, partly present):
(1) Dimethylallyl diphosphate + Isopentenyl diphosphate <=> Geranyl diphosphate. Dimethylallyl diphosphate + Isopentenyl diphosphate <=> Diphosphate + Geranyl diphosphate (R01658, EC 2.5.1.1). Catalysed by farnesyl diphosphate synthase: ispA (XCC2600).
(2) Geranyl diphosphate + Isopentenyl diphosphate <=> trans,trans-Farnesyl diphosphate. Geranyl diphosphate + Isopentenyl diphosphate <=> Diphosphate + trans,trans-Farnesyl diphosphate (R02003, EC 2.5.1.10). Catalysed by farnesyl diphosphate synthase: ispA.
(3) trans,trans-Farnesyl diphosphate + Isopentenyl diphosphate <=> Geranylgeranyl diphosphate. Reaction R02061. No gene is listed for this step.

GABA biosynthesis, eukaryotes, putrescine => GABA (module M00135, partly present):
(1) Putrescine <=> N-Acetylputrescine. Reaction R01156. No gene is listed for this step.
(2) N-Acetylputrescine <=> N4-Acetylaminobutanal. N-Acetylputrescine + H2O + Oxygen <=> N4-Acetylaminobutanal + Ammonia + Hydrogen peroxide (R04025, EC 1.4.3.4). Catalysed by monoamine oxidase: XCC3278.
(3) N4-Acetylaminobutanal <=> 4-Acetamidobutanoate. N4-Acetylaminobutanal + NAD+ + H2O <=> 4-Acetamidobutanoate + NADH + H+ (R05050, EC 1.2.1.3). Catalysed by aldehyde dehydrogenase (NAD+): badH.
(4) 4-Acetamidobutanoate <=> 4-Aminobutanoate. Reaction R01987. No gene is listed for this step.

Pectin degradation (module M00081, partly present):
(1) Pectin <=> Pectate. Pectin + n H2O <=> n Methanol + Pectate (R02362, EC 3.1.1.11). Catalysed by pectinesterase: XCC0121, XCC2265.
(2) Pectate <=> Digalacturonate. Pectate + H2O <=> Digalacturonate + Pectate (R02360, EC 3.2.1.15). Catalysed by polygalacturonase: pglA (XCC2266), peh-1 (XCC3459).
(3) Digalacturonate <=> D-Galacturonate. Reaction R07413. No gene is listed for this step.

UDP-GalNAcA biosynthesis, UDP-GlcNAc => UDP-GalNAcA (module M01036, partly present):
(1) UDP-N-acetyl-alpha-D-glucosamine <=> UDP-N-acetyl-2-amino-2-deoxy-D-glucuronate. UDP-N-acetyl-alpha-D-glucosamine + 2 NAD+ + H2O <=> UDP-N-acetyl-2-amino-2-deoxy-D-glucuronate + 2 NADH + 2 H+ (R00421, EC 1.1.1.136). Catalysed by UDP-N-acetyl-D-glucosamine/UDP-N-acetyl-D-galactosamine dehydrogenase: vipA (XCC2090).
(2) UDP-N-acetyl-2-amino-2-deoxy-D-glucuronate <=> UDP-N-acetyl-D-galactosaminuronic acid. Reaction R08706. No gene is listed for this step.
(3) From the substrate of step 1: UDP-N-acetyl-alpha-D-glucosamine <=> UDP-N-acetyl-D-galactosamine. Reaction R00418. No gene is listed for this step.
(4) UDP-N-acetyl-D-galactosamine <=> UDP-N-acetyl-D-galactosaminuronic acid. UDP-N-acetyl-D-galactosamine + 2 NAD+ + H2O <=> UDP-N-acetyl-D-galactosaminuronic acid + 2 NADH + 2 H+ (R06894, EC 1.1.1.-). Catalysed by UDP-N-acetyl-D-glucosamine/UDP-N-acetyl-D-galactosamine dehydrogenase: vipA.

Further reactions:
* 3-Oxopropanoate <=> 3-Hydroxypropanoate. 3-Hydroxypropanoate + NADP+ <=> 3-Oxopropanoate + NADPH + H+ (R09289, EC 1.1.1.-). Catalysed by 3-hydroxypropanoate dehydrogenase: XCC3605.
* 3-Hydroxypropionyl-CoA <=> Propenoyl-CoA. 3-Hydroxypropionyl-CoA <=> Propenoyl-CoA + H2O (R03045, EC 4.2.1.17). Catalysed by 3-hydroxyacyl-CoA dehydrogenase / enoyl-CoA hydratase / 3-hydroxybutyryl-CoA epimerase: fadB.
* 2-Hydroxy-2,4-pentadienoate <=> 4-Hydroxy-2-oxopentanoate. 2-Hydroxy-2,4-pentadienoate + H2O <=> 4-Hydroxy-2-oxopentanoate (R02601, EC 4.2.1.80). Catalysed by 2-keto-4-pentenoate hydratase: mhpD (XCC0145).
* 3-Oxo-OPC8-CoA <=> OPC6-CoA. OPC6-CoA + Acetyl-CoA <=> CoA + 3-Oxo-OPC8-CoA (R07891, EC 2.3.1.16). Catalysed by acetyl-CoA acyltransferase: fadA.
* 3-Oxo-OPC6-CoA <=> OPC4-CoA. OPC4-CoA + Acetyl-CoA <=> CoA + 3-Oxo-OPC6-CoA (R07895, EC 2.3.1.16). Catalysed by acetyl-CoA acyltransferase: fadA.
* 3-Oxo-OPC4-CoA <=> (+)-7-Isojasmonic acid CoA. (+)-7-Isojasmonic acid CoA + Acetyl-CoA <=> CoA + 3-Oxo-OPC4-CoA (R07899, EC 2.3.1.16). Catalysed by acetyl-CoA acyltransferase: fadA.
* Acetoacetyl-CoA <=> (R)-3-Hydroxybutanoyl-CoA. (R)-3-Hydroxybutanoyl-CoA + NADP+ <=> Acetoacetyl-CoA + NADPH + H+ (R01977, EC 1.1.1.36). Catalysed by acetoacetyl-CoA reductase: phbB (XCC2294), phbB (XCC3355).
* 2-Oxoglutarate <=> L-Glutamate. L-Glutamate + NADP+ + H2O <=> 2-Oxoglutarate + Ammonia + NADPH + H+ (R00248, EC 1.4.1.13). Catalysed by glutamate synthase (NADPH) large chain: gltB (XCC0032); glutamate synthase (NADPH) small chain: gltD (XCC0031).
* Cobyrinate <=> Cob(II)yrinate a,c diamide. Cobyrinate + 2 L-Glutamine + 2 ATP + 2 H2O <=> Cob(II)yrinate a,c diamide + 2 L-Glutamate + 2 ADP + 2 Orthophosphate (R05815, EC 6.3.5.11). Catalysed by cobyrinic acid a,c-diamide synthase: cobB (XCC3063).
* 5-Oxopentanoate <=> Glutarate. 5-Oxopentanoate + NAD+ + H2O <=> Glutarate + NADH + H+ (R02401, EC 1.2.1.20). Catalysed by succinate-semialdehyde dehydrogenase / glutarate-semialdehyde dehydrogenase: gabD (XCC2336).
* Glutaryl-CoA <=> Crotonoyl-CoA. Glutaryl-CoA + Electron-transferring flavoprotein <=> Crotonoyl-CoA + Reduced electron-transferring flavoprotein + CO2 (R02488, EC 1.3.8.6). Catalysed by glutaryl-CoA dehydrogenase: gcdH (XCC1429).
* 1,4-Dihydroxy-2-naphthoyl-CoA <=> 1,4-Dihydroxy-2-naphthoate. 1,4-Dihydroxy-2-naphthoyl-CoA + H2O <=> 1,4-Dihydroxy-2-naphthoate + CoA (R07262, EC 3.1.2.28). Catalysed by 1,4-dihydroxy-2-naphthoyl-CoA hydrolase: XCC0178.
* L-Lysine <=> D-Lysine (R00460, EC 5.1.1.10). Catalysed by amino-acid racemase: ygeA (XCC1785).
* L-2-Aminoadipate 6-semialdehyde <=> L-2-Aminoadipate (R13037). Catalysed by L-aminoadipate-semialdehyde dehydrogenase: XCC1791.
* L-2-Aminoadipate <=> 2-Oxoadipate. L-2-Aminoadipate + 2-Oxoglutarate <=> 2-Oxoadipate + L-Glutamate (R01939, EC 2.6.1.39). Catalysed by 2-aminoadipate transaminase: avtA (XCC1838).
* 2-Oxoadipate <=> (R)-2-Hydroxyglutarate. 2-Oxoadipate + Oxygen <=> (R)-2-Hydroxyglutarate + CO2 (R13011, EC 1.13.11.93). Catalysed by 2-oxoadipate dioxygenase/decarboxylase: XCC3793.
* Hydrogenobyrinate <=> Hydrogenobyrinate a,c diamide. Hydrogenobyrinate + 2 L-Glutamine + 2 ATP + 2 H2O <=> Hydrogenobyrinate a,c diamide + 2 Orthophosphate + 2 L-Glutamate + 2 ADP (R05224, EC 6.3.5.9). Catalysed by cobyrinic acid a,c-diamide synthase: cobB.
* Hydroxypyruvate <=> D-Glycerate. D-Glycerate + NAD+ <=> Hydroxypyruvate + NADH + H+ (R01388, EC 1.1.1.81). Catalysed by glyoxylate/hydroxypyruvate/2-ketogluconate reductase: XCC2550.
* D-Glycerate <=> 2-Phospho-D-glycerate. D-Glycerate + ATP <=> 2-Phospho-D-glycerate + ADP (R08572, EC 2.7.1.165). Catalysed by glycerate 2-kinase: glxK (XCC4226).
* 2-Phosphoglycolate <=> Glycolate. 2-Phosphoglycolate + H2O <=> Glycolate + Orthophosphate (R01334, EC 3.1.3.18). Catalysed by phosphoglycolate phosphatase: gph (XCC0584), idgB (XCC3187), virP (XCC3618).
* Glyoxylate + L-Glutamate <=> 2-Oxoglutarate + Glycine. Glycine + 2-Oxoglutarate <=> Glyoxylate + L-Glutamate (R00372, EC 2.6.1.-). Catalysed by 2-aminoadipate transaminase: avtA.
* Glyoxylate <=> Glycine. L-Alanine + Glyoxylate <=> Pyruvate + Glycine (R00369, EC 2.6.1.-). Catalysed by 2-aminoadipate transaminase: avtA.
* Hydroxypyruvate <=> D-Glycerate. D-Glycerate + NADP+ <=> Hydroxypyruvate + NADPH + H+ (R01392, EC 1.1.1.79, 1.1.1.81). Catalysed by glyoxylate/hydroxypyruvate/2-ketogluconate reductase: XCC2550.
* Demethylmenaquinol <=> Menaquinol. Demethylmenaquinol + S-Adenosyl-L-methionine <=> Menaquinol + S-Adenosyl-L-homocysteine (R09736, EC 2.1.1.163). Catalysed by demethylmenaquinone methyltransferase / 2-methoxy-6-polyprenyl-1,4-benzoquinol methylase: ubiE.
* D-Xylulose <=> D-Xylulose 5-phosphate. ATP + D-Xylulose <=> ADP + D-Xylulose 5-phosphate (R01639, EC 2.7.1.17). Catalysed by xylulokinase: XCC1757.
* trans-Cinnamate <=> cis-3-(3-Carboxyethenyl)-3,5-cyclohexadiene-1,2-diol. trans-Cinnamate + Oxygen + NADH + H+ <=> cis-3-(3-Carboxyethenyl)-3,5-cyclohexadiene-1,2-diol + NAD+ (R06783, EC 1.14.12.19). Catalysed by 3-phenylpropionate/trans-cinnamate dioxygenase ferredoxin component: bedB (XCC2771).
* p-Tolualdehyde <=> Toluate. p-Tolualdehyde + NADP+ + H2O <=> Toluate + NADPH + H+ (R05289, EC 1.2.1.28). Catalysed by benzaldehyde dehydrogenase (NAD): xylC (XCC0354).
* 2-Methylbenzaldehyde <=> o-Toluate. 2-Methylbenzaldehyde + NADP+ + H2O <=> o-Toluate + NADPH + H+ (R05663, EC 1.2.1.28). Catalysed by benzaldehyde dehydrogenase (NAD): xylC.
* 3-Methylbenzaldehyde <=> m-Methylbenzoate. 3-Methylbenzaldehyde + NADP+ + H2O <=> m-Methylbenzoate + NADPH + H+ (R05664, EC 1.2.1.28). Catalysed by benzaldehyde dehydrogenase (NAD): xylC.
* 5-Carboxy-2-pentenoyl-CoA <=> (3S)-3-Hydroxyadipyl-CoA. 5-Carboxy-2-pentenoyl-CoA + H2O <=> (3S)-3-Hydroxyadipyl-CoA (R06942, EC 4.2.1.17). Catalysed by 3-hydroxyacyl-CoA dehydrogenase / enoyl-CoA hydratase / 3-hydroxybutyryl-CoA epimerase: fadB.
* (3S)-3-Hydroxyadipyl-CoA <=> 3-Oxoadipyl-CoA. (3S)-3-Hydroxyadipyl-CoA + NAD+ <=> 3-Oxoadipyl-CoA + NADH + H+ (R06941, EC 1.1.1.35). Catalysed by 3-hydroxyacyl-CoA dehydrogenase / enoyl-CoA hydratase / 3-hydroxybutyryl-CoA epimerase: fadB.
* 3-Oxoadipyl-CoA <=> Succinyl-CoA. Succinyl-CoA + Acetyl-CoA <=> CoA + 3-Oxoadipyl-CoA (R00829, EC 2.3.1.16). Catalysed by acetyl-CoA acyltransferase: fadA.
* 3,4-Dihydroxy-L-phenylalanine <=> 4,5-seco-Dopa. 3,4-Dihydroxy-L-phenylalanine + Oxygen <=> 4,5-seco-Dopa (R08836, EC 1.13.11.-). Catalysed by 4,5-DOPA dioxygenase extradiol: XCC3666.
* Coproporphyrin III <=> Fe-coproporphyrin III. Fe-coproporphyrin III + 2 H+ <=> Coproporphyrin III + Fe2+ (R11329, EC 4.99.1.9). Catalysed by protoporphyrin/coproporphyrin ferrochelatase: hemH.
* L-Galactose <=> L-Galactono-1,4-lactone. L-Galactose + NAD+ <=> L-Galactono-1,4-lactone + NADH + H+ (R07675, EC 1.1.1.122). Catalysed by D-threo-aldose 1-dehydrogenase: XCC0141, XCC4065.
* Isopenicillin N <=> Penicillin N (R04147, EC 5.1.1.17). Catalysed by isopenicillin-N epimerase: nifS (XCC1212).
* Pyruvate <=> L-Alanine. L-Alanine + 2-Oxoglutarate <=> Pyruvate + L-Glutamate (R00258, EC 2.6.1.2). Catalysed by alanine-synthesizing transaminase: aspC (XCC3364).
* Anthraniloyl-CoA <=> 2-Methylquinolin-4-ol. Anthraniloyl-CoA + 2 Malonyl-CoA <=> 2-Methylquinolin-4-ol + 3 CO2 + 3 CoA (R12049, EC 2.3.1.-). Catalysed by acyl carrier protein: acpP (XCC1019), acpC (XCC4012).
* Indoleglycerol phosphate <=> Indole. Indoleglycerol phosphate <=> Indole + D-Glyceraldehyde 3-phosphate (R02340, EC 4.2.1.20). Catalysed by tryptophan synthase alpha chain: trpA; tryptophan synthase beta chain: trpB.
* Acetate <=> Acetyl-CoA. ATP + Acetate + CoA <=> AMP + Diphosphate + Acetyl-CoA (R00235, EC 6.2.1.1). Catalysed by acetyl-CoA synthetase: acs (XCC4060).
* L-Gulonate <=> L-Gulono-1,4-lactone. L-Gulono-1,4-lactone + H2O <=> L-Gulonate (R02933, EC 3.1.1.17). Catalysed by gluconolactonase: GNL (XCC3591), gnl (XCC4113).
* 5,10-Methylenetetrahydrofolate <=> 5-Methyltetrahydrofolate. 5-Methyltetrahydrofolate + NAD+ <=> 5,10-Methylenetetrahydrofolate + NADH + H+ (R07168, EC 1.5.1.54). Catalysed by methylenetetrahydrofolate reductase (NADH): metF (XCC0314), metF (XCC0739).
* Thiamin monophosphate <=> Thiamine. Thiamin monophosphate + H2O <=> Thiamine + Orthophosphate (R02135, EC 3.1.3.1, 3.1.3.100). Catalysed by alkaline phosphatase: phoA; ribosome biogenesis GTPase / thiamine phosphate phosphatase: XCC3362.
* 2-trans,6-trans-Farnesal <=> Farnesoic acid. 2-trans,6-trans-Farnesal + NAD+ + H2O <=> Farnesoic acid + NADH + H+ (R08146, EC 1.2.1.3). Catalysed by aldehyde dehydrogenase (NAD+): badH.
* L-Threonine <=> 2-Oxobutanoate. L-Threonine <=> 2-Oxobutanoate + Ammonia (R00996, EC 4.3.1.19). Catalysed by threonine dehydratase: ilvA (XCC0379), tdcB (XCC3326).
* (Gal)1 (GlcNAc)2 (S)1 <=> (Gal)1 (GlcNAc)1 (S)1. G13074 + H2O <=> G01391 + N-Acetyl-D-glucosamine (R07809, EC 3.2.1.52). Catalysed by hexosaminidase: nahA (XCC2890).
* (Gal)1 (GlcNAc)2 (S)2 <=> (Gal)1 (GlcNAc)1 (S)1. G13073 + H2O <=> G01391 + N-Acetyl-D-glucosamine 6-sulfate (R07810, EC 3.2.1.52). Catalysed by hexosaminidase: nahA.
* L-Tryptophan <=> 7-Chloro-L-tryptophan. L-Tryptophan + FADH2 + Cl- + Oxygen + H+ <=> 7-Chloro-L-tryptophan + FAD + 2 H2O (R09570, EC 1.14.19.9). Catalysed by tryptophan 7-halogenase: prnA (XCC2825), prnA (XCC3966), prnA (XCC4133).
* 7,8-Dihydroneopterin 3'-triphosphate <=> 6-Pyruvoyltetrahydropterin. 7,8-Dihydroneopterin 3'-triphosphate <=> 6-Pyruvoyltetrahydropterin + Triphosphate (R04286, EC 4.2.3.12). Catalysed by 6-pyruvoyltetrahydropterin/6-carboxytetrahydropterin synthase: ptps.
* Ammonia <=> L-Glutamine. ATP + L-Glutamate + Ammonia <=> ADP + Orthophosphate + L-Glutamine (R00253, EC 6.3.1.2). Catalysed by glutamine synthetase: glnA (XCC0185), glnA (XCC2346), glnA (XCC2348).
* (2R)-3-Sulfolactate <=> 3-Sulfopyruvate. (2R)-3-Sulfolactate + NAD+ <=> 3-Sulfopyruvate + NADH + H+ (R07136, EC 1.1.1.37). Catalysed by malate dehydrogenase: mdh.
* N-Acetylornithine <=> L-Ornithine. N-Acetylornithine + H2O <=> Acetate + L-Ornithine (R00669, EC 3.5.1.16). Catalysed by acetylornithine deacetylase: argE.
* L-Arginine <=> L-Ornithine + Urea. L-Arginine + H2O <=> L-Ornithine + Urea (R00551, EC 3.5.3.1). Catalysed by arginase: argI (XCC3926).
* 3-Oxopropanoate <=> Acetyl-CoA. 3-Oxopropanoate + CoA + NAD+ <=> Acetyl-CoA + CO2 + NADH + H+ (R00705, EC 1.2.1.18, 1.2.1.27). Catalysed by malonate-semialdehyde dehydrogenase (acetylating) / methylmalonate-semialdehyde dehydrogenase: mmsA (XCC1260).
* 3-Oxopropanoate <=> Acetyl-CoA. 3-Oxopropanoate + CoA + NADP+ <=> Acetyl-CoA + CO2 + NADPH + H+ (R00706, EC 1.2.1.18). Catalysed by malonate-semialdehyde dehydrogenase (acetylating) / methylmalonate-semialdehyde dehydrogenase: mmsA.
* 3-Dehydrosphinganine <=> Sphinganine. Sphinganine + NADP+ <=> 3-Dehydrosphinganine + NADPH + H+ (R02978, EC 1.1.1.102). Catalysed by 3-dehydrosphinganine reductase: XCC0423, XCC4175.
* (GalNAc)2 (GlcA)1 (S)1 <=> DWA-2. G13043 + H2O <=> DWA-2 + N-Acetylgalactosamine (R07824, EC 3.2.1.35). Catalysed by hyaluronoglucosaminidase: XCC2028.
* D-Galacturonate <=> D-Tagaturonate (R01983, EC 5.3.1.12). Catalysed by glucuronate isomerase: hrmI.
* Acetoacetate <=> (R)-3-Hydroxybutanoate. (R)-3-Hydroxybutanoate + NAD+ <=> Acetoacetate + NADH + H+ (R01361, EC 1.1.1.30). Catalysed by 3-hydroxybutyrate dehydrogenase: hbdH1 (XCC2162).
* 1-Dephospho-KDO2-lipid A <=> 1-PEtN-KDO2-lipid A. Phosphatidylethanolamine + 1-Dephospho-KDO2-lipid A <=> Diacylglycerol + 1-PEtN-KDO2-lipid A (R12202, EC 2.7.8.43). Catalysed by lipid A ethanolaminephosphotransferase: yjdB (XCC1117).
* 4'-Dephosphorylated 1-PEtN-KDO-lipid A <=> H. pylori KDO-lipid A. 4'-Dephosphorylated 1-PEtN-KDO-lipid A + H2O <=> H. pylori KDO-lipid A + (R)-3-(Tetradecanoyloxy)hexadecanoic acid (R12204, EC 3.1.1.-). Catalysed by lipid A 3-O-deacylase: XCC3455.
* L-Serine <=> Pyruvate. L-Serine <=> Pyruvate + Ammonia (R00220, EC 4.3.1.17, 4.3.1.19). Catalysed by L-serine dehydratase: sdaA (XCC2853); threonine dehydratase: ilvA, tdcB.
* 3-Aminopropanal <=> beta-Alanine. 3-Aminopropanal + NAD+ + H2O <=> beta-Alanine + NADH + H+ (R00904, EC 1.2.1.3). Catalysed by aldehyde dehydrogenase (NAD+): badH.
* 8-Amino-7-(carboxyamino)nonanoate <=> Dethiobiotin. 8-Amino-7-(carboxyamino)nonanoate + ATP <=> Dethiobiotin + ADP + Orthophosphate (R12934, EC 6.3.3.3). Catalysed by dethiobiotin synthetase: bioD.
* D-Glucose 1-phosphate <=> CDP-glucose. CTP + D-Glucose 1-phosphate <=> Diphosphate + CDP-glucose (R00956, EC 2.7.7.33). Catalysed by glucose-1-phosphate cytidylyltransferase: XCC2015.
* L-Histidine <=> Hercynine. L-Histidine + 3 S-Adenosyl-L-methionine + H+ <=> Hercynine + 3 S-Adenosyl-L-homocysteine (R01169, EC 2.1.1.44). Catalysed by L-histidine Nalpha-methyltransferase: XCC0168.
* S-Adenosyl-L-homocysteine <=> L-Homocysteine. S-Adenosyl-L-homocysteine + H2O <=> Adenosine + L-Homocysteine (R00192, EC 3.13.2.1). Catalysed by adenosylhomocysteinase: sahH (XCC0752).
* 1D-myo-Inositol 3-phosphate <=> myo-Inositol. 1D-myo-Inositol 3-phosphate + H2O <=> myo-Inositol + Orthophosphate (R01187, EC 3.1.3.25). Catalysed by myo-inositol-1(or 4)-monophosphatase: suhB (XCC2277).
* L-Arginine <=> Agmatine. L-Arginine <=> Agmatine + CO2 (R00566, EC 4.1.1.19). Catalysed by arginine decarboxylase: speA (XCC3868).
* gamma-L-Glutamylputrescine <=> gamma-Glutamyl-gamma-aminobutyraldehyde. gamma-L-Glutamylputrescine + H2O + Oxygen <=> gamma-Glutamyl-gamma-aminobutyraldehyde + Ammonia + Hydrogen peroxide (R07415, EC 1.4.3.-). Catalysed by gamma-glutamylputrescine oxidase: XCC2349.
* 6-Phospho-D-gluconate <=> 2-Dehydro-3-deoxy-6-phospho-D-gluconate. 6-Phospho-D-gluconate <=> 2-Dehydro-3-deoxy-6-phospho-D-gluconate + H2O (R02036, EC 4.2.1.12). Catalysed by phosphogluconate dehydratase: edd (XCC2139).
* (S)-Malate <=> Pyruvate + CO2. (S)-Malate + NADP+ <=> Pyruvate + CO2 + NADPH + H+ (R00216, EC 1.1.1.40). Catalysed by malate dehydrogenase (oxaloacetate-decarboxylating)(NADP+): maeB (XCC3345).
* D-Galactose <=> alpha-D-Galactose (R10619, EC 5.1.3.3). Catalysed by aldose 1-epimerase: galM (XCC1192).
* 2-Oxo-2,3-dihydrofuran-5-acetate <=> 3-Oxoadipate. 2-Oxo-2,3-dihydrofuran-5-acetate + H2O <=> 3-Oxoadipate (R02991, EC 3.1.1.24). Catalysed by 3-oxoadipate enol-lactonase: catD (XCC0370).
* sn-Glycerol 3-phosphate <=> 1-Acyl-sn-glycerol 3-phosphate. sn-Glycerol 3-phosphate + Acyl-CoA <=> 1-Acyl-sn-glycerol 3-phosphate + CoA (R00851, EC 2.3.1.15). Catalysed by glycerol-3-phosphate O-acyltransferase: plsB (XCC4128).
* 1-Acyl-sn-glycerol 3-phosphate <=> Phosphatidate. Phosphatidate + CoA <=> 1-Acyl-sn-glycerol 3-phosphate + Acyl-CoA (R02241, EC 2.3.1.51). Catalysed by 1-acyl-sn-glycerol-3-phosphate acyltransferase: XCC0179, plsC (XCC4010).
* (S)-1-Pyrroline-5-carboxylate <=> L-Proline. L-Proline + NAD+ <=> (S)-1-Pyrroline-5-carboxylate + NADH + H+ (R01248, EC 1.5.1.2). Catalysed by pyrroline-5-carboxylate reductase: proC.
* 3-(Methylthio)propanoyl-CoA <=> 3-(Methylthio)acryloyl-CoA. 3-(Methylthio)propanoyl-CoA + Acceptor <=> 3-(Methylthio)acryloyl-CoA + Reduced acceptor (R11130, EC 1.3.99.41). Catalysed by 3-(methylsulfanyl)propanoyl-CoA dehydrogenase: XCC2432.
* Prephenate <=> 3-(4-Hydroxyphenyl)pyruvate. Prephenate + NAD+ <=> 3-(4-Hydroxyphenyl)pyruvate + CO2 + NADH + H+ (R01728, EC 1.3.1.12). Catalysed by prephenate dehydrogenase: tyrA (XCC1477).
* Succinate semialdehyde <=> Succinate. Succinate semialdehyde + NAD+ + H2O <=> Succinate + NADH + H+ (R00713, EC 1.2.1.16). Catalysed by succinate-semialdehyde dehydrogenase / glutarate-semialdehyde dehydrogenase: gabD.
* Succinate semialdehyde <=> Succinate. Succinate semialdehyde + NADP+ + H2O <=> Succinate + NADPH + H+ (R00714, EC 1.2.1.16, 1.2.1.79). Catalysed by succinate-semialdehyde dehydrogenase / glutarate-semialdehyde dehydrogenase: gabD.
* Prephenate <=> L-Arogenate. Oxaloacetate + L-Arogenate <=> L-Aspartate + Prephenate (R01731, EC 2.6.1.57). Catalysed by aromatic-amino-acid transaminase: tyrB.
* Benzaldehyde <=> Benzoate. Benzaldehyde + NAD+ + H2O <=> Benzoate + NADH + H+ (R01419, EC 1.2.1.28). Catalysed by benzaldehyde dehydrogenase (NAD): xylC.
* L-Ornithine <=> D-Ornithine (R00672, EC 5.1.1.10). Catalysed by amino-acid racemase: ygeA.
* L-Arogenate <=> L-Phenylalanine. L-Arogenate <=> L-Phenylalanine + H2O + CO2 (R00691, EC 4.2.1.51, 4.2.1.91). Catalysed by cyclohexadienyl dehydratase: pheC; chorismate mutase / prephenate dehydratase: pheA.
* O-Acetyl-L-serine + Hydrogen sulfide <=> L-Cysteine. O-Acetyl-L-serine + Hydrogen sulfide <=> L-Cysteine + Acetate (R00897, EC 2.5.1.47). Catalysed by cysteine synthase: cysM (XCC0578), cysK (XCC3182).
* N-Acylsphingosine <=> Glucosylceramide. UDP-glucose + N-Acylsphingosine <=> UDP + Glucosylceramide (R01497, EC 2.4.1.80). Catalysed by ceramide glucosyltransferase: XCC2437.
* Methanol <=> Formaldehyde. Methanol + 2 Ferricytochrome cL <=> Formaldehyde + 2 Ferrocytochrome cL + 2 H+ (R01146, EC 1.1.2.10). Catalysed by lanthanide-dependent methanol dehydrogenase: mxaF (XCC3482).
* Starch <=> D-Glucose 1-phosphate. Starch + Orthophosphate <=> Amylose + D-Glucose 1-phosphate (R02111, EC 2.4.1.1). Catalysed by 4-alpha-glucanotransferase: malQ (XCC0411).
* D-Glucose 1-phosphate <=> D-Glucose 6-phosphate (R08639, EC 5.4.2.2). Catalysed by phosphomannomutase / phosphoglucomutase: xanA, algC.
* Hexadecanoic acid <=> Palmitoyl-CoA. ATP + Hexadecanoic acid + CoA <=> AMP + Palmitoyl-CoA + Diphosphate (R01280, EC 6.2.1.3). Catalysed by long-chain-fatty-acid---CoA ligase: rpfB (XCC1858).
* Ubiquinone + NADH + H+ => Ubiquinol + NAD+. Ubiquinone + NADH + H+ + 4 H+ <=> Ubiquinol + NAD+ + 4 H+ (R11945, EC 7.1.1.2). Catalysed by NADH-quinone oxidoreductase subunit A: nuoA (XCC2528); NADH-quinone oxidoreductase subunit B: nuoB (XCC2527); NADH-quinone oxidoreductase subunit C: nuoC (XCC2526); NADH-quinone oxidoreductase subunit D: nuoD (XCC2525); NADH-quinone oxidoreductase subunit E: nuoE (XCC2524); NADH-quinone oxidoreductase subunit F: nuoF (XCC2523); NADH-quinone oxidoreductase subunit G: nuoG (XCC2522); NADH-quinone oxidoreductase subunit H: nuoH (XCC2521); NADH-quinone oxidoreductase subunit I: nuoI (XCC2520); NADH-quinone oxidoreductase subunit J: nuoJ (XCC2519); NADH-quinone oxidoreductase subunit K: nuoK (XCC2518); NADH-quinone oxidoreductase subunit L: nuoL (XCC2517); NADH-quinone oxidoreductase subunit M: nuoM (XCC2516); NADH-quinone oxidoreductase subunit N: nuoN (XCC2515).
* D-Ribose 5-phosphate <=> 5-Phospho-alpha-D-ribose 1-diphosphate. ATP + D-Ribose 5-phosphate <=> AMP + 5-Phospho-alpha-D-ribose 1-diphosphate (R01049, EC 2.7.6.1). Catalysed by ribose-phosphate pyrophosphokinase: prsA (XCC0873).
* 2-Oxoadipate <=> Glutaryl-CoA. 2-Oxoadipate + CoA + NAD+ <=> Glutaryl-CoA + CO2 + NADH + H+ (R01933, EC 1.2.1.-). Catalysed by dihydrolipoyl dehydrogenase: lpdA, ldp; 2-oxoglutarate dehydrogenase E2 component (dihydrolipoamide succinyltransferase): sucB.
* Malonyl-[acyl-carrier protein] + Hexadecanoyl-[acp] <=> 3-Oxostearoyl-[acp]. Hexadecanoyl-[acp] + Malonyl-[acyl-carrier protein] <=> 3-Oxostearoyl-[acp] + Acyl-carrier protein + CO2 (R07762, EC 2.3.1.179, 2.3.1.41). Catalysed by 3-oxoacyl-[acyl-carrier-protein] synthase I: fabB, fabF; 3-oxoacyl-[acyl-carrier-protein] synthase II: fabF.
* 3-Oxostearoyl-[acp] <=> (3R)-3-Hydroxyoctadecanoyl-[acyl-carrier protein]. 3-Oxostearoyl-[acp] + NADPH + H+ <=> (3R)-3-Hydroxyoctadecanoyl-[acyl-carrier protein] + NADP+ (R07763, EC 1.1.1.100). Catalysed by 3-oxoacyl-[acyl-carrier protein] reductase: XCC0384, fabG.
* (3R)-3-Hydroxyoctadecanoyl-[acyl-carrier protein] <=> (2E)-Octadecenoyl-[acp]. (3R)-3-Hydroxyoctadecanoyl-[acyl-carrier protein] <=> (2E)-Octadecenoyl-[acp] + H2O (R07764, EC 2.3.1.-, 4.2.1.-). Catalysed by 3-hydroxyacyl-[acyl-carrier-protein] dehydratase: fabZ.
* Retinol <=> Retinal. Retinol + NAD+ <=> Retinal + NADH + H+ (R02124, EC 1.1.1.1). Catalysed by S-(hydroxymethyl)glutathione dehydrogenase / alcohol dehydrogenase: XCC3389, adhC (XCC3475).
* CoA <=> Acyl-carrier protein. CoA + Apo-[acyl-carrier protein] <=> Adenosine 3',5'-bisphosphate + Acyl-carrier protein (R01625, EC 2.7.8.-). Catalysed by 4'-phosphopantetheinyl transferase: hetI (XCC4043).
